# Cardiolipin Biosynthesis CL(15:0/a-21:0/i-21:0/i-21:0) (SMP0663354)

Organism: Rattus norvegicus
Category: Metabolite Pathway / Metabolic
Propagated by homology from SMP0222841

## Description
Cardiolipin (CL) is an important component of the inner mitochondrial membrane where it constitutes about 20% of the total lipid composition. It is essential for the optimal function of numerous enzymes that are involved in mitochondrial energy metabolism (Wikipedia). Cardiolipin biosynthesis occurs mainly in the mitochondria, but there also exists an alternative synthesis route for CDP-diacylglycerol that takes place in the endoplasmic reticulum. This second route may supplement this pathway. All membrane-localized enzymes are coloured dark green in the image. First, dihydroxyacetone phosphate (or glycerone phosphate) from glycolysis is used by the cytosolic enzyme glycerol-3-phosphate dehydrogenase [NAD(+)] to synthesize sn-glycerol 3-phosphate. Second, the mitochondrial outer membrane enzyme glycerol-3-phosphate acyltransferase esterifies an acyl-group to the sn-1 position of sn-glycerol 3-phosphate to form 1-acyl-sn-glycerol 3-phosphate (lysophosphatidic acid or LPA). Third, the enzyme 1-acyl-sn-glycerol-3-phosphate acyltransferase converts LPA into phosphatidic acid (PA or 1,2-diacyl-sn-glycerol 3-phosphate) by esterifying an acyl-group to the sn-2 position of the glycerol backbone. PA is then transferred to the inner mitochondrial membrane to continue cardiolipin synthesis. Fourth, magnesium-dependent phosphatidate cytidylyltransferase catalyzes the conversion of PA into CDP-diacylglycerol. Fifth, CDP-diacylglycerol--glycerol-3-phosphate 3-phosphatidyltransferase synthesizes phosphatidylglycerophosphate (PGP). Sixth, phosphatidylglycerophosphatase and protein-tyrosine phosphatase dephosphorylates PGP to form phosphatidylglycerol (PG). Last, cardiolipin synthase catalyzes the synthesis of cardiolipin by transferring a phosphatidyl group from a second CDP-diacylglycerol to PG. It requires a divalent metal cation cofactor.

## References
PMID 15057822, PMID 22673903, PMID 15489334, PMID 15632090